MegaModel for ASV00895 from 2 GCFs (ModelSEED/ProjectNotebooks), a genome-scale metabolic model of an organism or community that the file does not name: subsystems with one or two reactions
The model file names no subsystems; reactions are grouped by the subsystem or pathway that their identifiers have in BiGG, VMH, KEGG or MetaCyc, so a group may be only a fragment of its pathway.

Benzoate degradation
- 2-Hydroxymuconate <=> 4-Oxalocrotonate in the cytosol. 4-oxalocrotonate tautomerase (EC 5.3.2.6), encoded by Curtobacterium_flaccumfaciens_MEB126__.RAST.CDS.1239.

Butanoate metabolism
- Acetoacetyl-CoA + H+ + NADPH => (S)-3-hydroxybutanoyl-CoA(4-) + NADP+ in the cytosol. acetoacetyl-CoA reductase reversible, encoded by Curtobacterium_flaccumfaciens_MEB126__.RAST.CDS.3594.
- (S)-3-hydroxybutanoyl-CoA(4-) <=> (R)-3-hydroxybutanoyl-CoA(4-) in the cytosol. (S)-3-Hydroxybutanoyl-coa[c] 3-epimerase (EC 5.1.2.3), encoded by Curtobacterium_flaccumfaciens_MEB126__.RAST.CDS.1655.

Methane metabolism
- D-arabino-6-Phospho-hex-3-ulose <=> D-Fructose 6-phosphate in the cytosol. 6-phospho-3-hexuloisomerase (EC 5.3.1.27), encoded by Curtobacterium_flaccumfaciens_MEB126__.RAST.CDS.2877.

Propanoate metabolism
- Acetoacetate + ATP + CoA => Acetoacetyl-CoA + AMP + Diphosphate in the cytosol. Acetoacetyl Coenzyme A:Acetate Coa-Transferase (EC 6.2.1.16), encoded by unknown gene and (Curtobacterium_flaccumfaciens_MEB126__.RAST.CDS.2309 or Curtobacterium_flaccumfaciens_MEB126__.RAST.CDS.1415 or Curtobacterium_flaccumfaciens_MEB126__.RAST.CDS.2193 or Curtobacterium_flaccumfaciens_MEB126__.RAST.CDS.3605).

Pentose and glucuronate interconversions
- L-arabinitol + NADP+ <=> L-arabinose + H+ + NADPH in the cytosol. L-arabinitol:NADP oxidoreductase (EC 1.1.1.21), encoded by Curtobacterium_flaccumfaciens_MEB126__.RAST.CDS.1937 or Curtobacterium_flaccumfaciens_MEB126__.RAST.CDS.393 or Curtobacterium_flaccumfaciens_MEB126__.RAST.CDS.2699 or Curtobacterium_flaccumfaciens_MEB126__.RAST.CDS.3027 or Curtobacterium_flaccumfaciens_MEB126__.RAST.CDS.581.
- H2O + 2 NAD+ + UDPglucose <=> UDP-D-glucuronate + 3 H+ + 2 NADH in the cytosol. UDPglucoseNAD+ oxidoreductase (EC 1.1.1.22), no gene assigned.

beta-Alanine metabolism
- 4-Aminobutanal + H2O + NADP+ <=> 4-Aminobutanoate + 2 H+ + NADPH in the cytosol. 4-Aminobutyraldehyde:nad[c]+ oxidoreductase (EC 1.2.1.3), encoded by Curtobacterium_flaccumfaciens_MEB126__.RAST.CDS.1783 or Curtobacterium_flaccumfaciens_MEB126__.RAST.CDS.2205.
- beta-Aminopropion aldehyde + H2O + NAD+ => beta-alanine + 2 H+ + NADH in the cytosol. Beta-Aminopropion Aldehyde:NAD+ Oxidoreductase, encoded by Curtobacterium_flaccumfaciens_MEB126__.RAST.CDS.1783 or Curtobacterium_flaccumfaciens_MEB126__.RAST.CDS.2205.

Energy Production and Conversion
- H+ + Pyruvate + Thiamine diphosphate => CO2 + Hydroxy ethyl Thiamin diphosphate in the cytosol. pyruvatethiamin diphosphate acetaldehydetransferase (EC 2.2.1.6), encoded by (Curtobacterium_flaccumfaciens_MEB126__.RAST.CDS.636 and Curtobacterium_flaccumfaciens_MEB126__.RAST.CDS.637) or Curtobacterium_flaccumfaciens_MEB126__.RAST.CDS.846 or (Curtobacterium_flaccumfaciens_MEB126__.RAST.CDS.290 and Curtobacterium_flaccumfaciens_MEB126__.RAST.CDS.291).

Fatty Acid Degradation
- crotonoyl-CoA(4-) + H+ + NADH <=> Butanoyl-CoA + NAD+ in the cytosol. acyl-CoA dehydrogenase (butanoyl-CoA) (EC 1.3.8.1), encoded by Curtobacterium_flaccumfaciens_MEB126__.RAST.CDS.2252 or Curtobacterium_flaccumfaciens_MEB126__.RAST.CDS.841.
- trans-Hex-2-enoyl-CoA + H+ + NADH <=> Hexanoyl-CoA (n-C6:0CoA) + NAD+ in the cytosol. acyl-CoA dehydrogenase (hexanoyl-CoA) (EC 1.3.8.1), encoded by Curtobacterium_flaccumfaciens_MEB126__.RAST.CDS.2252.

Lipids
- O2 + 2 2-methylbutanoyl-CoA(4-) => 2 2-methylcrotonoyl-CoA(4-) + 2 H2O in the cytosol. (S)-2-methylbutanoyl-CoA:oxygen 2,3-oxidoreductase (EC 1.3.8.1), encoded by Curtobacterium_flaccumfaciens_MEB126__.RAST.CDS.2252 or Curtobacterium_flaccumfaciens_MEB126__.RAST.CDS.841.

Aminosugars metabolism
- N,N-diacetylchitobiose + H2O <=> 2 N-acetyl-D-glucosamine in the cytosol. Hexosaminidase (EC 3.2.1.52), encoded by Curtobacterium_flaccumfaciens_MEB126__.RAST.CDS.2677.
- UDP-N-acetyl-alpha-D-glucosamine(2-) <=> UDP-N-acetyl-D-galactosamine(2-) in the cytosol. UDP-N-Acetylglucosamine 4-Epimerase (EC 5.1.3.7), encoded by Curtobacterium_flaccumfaciens_MEB126__.RAST.CDS.681 or Curtobacterium_flaccumfaciens_MEB126__.RAST.CDS.2710 or Curtobacterium_flaccumfaciens_MEB126__.RAST.CDS.1942.

Phenylalanine, tyrosine and tryptophan biosynthesis
- chorismate + Ammonium => anthranilate + H2O + H+ + Pyruvate in the cytosol. anthranilate synthase 2 (EC 4.1.3.27), encoded by Curtobacterium_flaccumfaciens_MEB126__.RAST.CDS.1997 and Curtobacterium_flaccumfaciens_MEB126__.RAST.CDS.2219.
- N-(5-Phospho-D-ribosyl)anthranilate <=> 1-(2-Carboxyphenylamino)-1-deoxy-D-ribulose 5-phosphate in the cytosol. phosphoribosylanthranilate isomerase (EC 5.3.1.24), encoded by Curtobacterium_flaccumfaciens_MEB126__.RAST.CDS.602.

Plant polysaccharide degradation
- Arabinotriose + 2 H2O => 3 L-arabinose in the extracellular space. arabinotriose arabinosidase (EC 3.2.1.55), encoded by Curtobacterium_flaccumfaciens_MEB126__.RAST.CDS.2443.
- Stachyose + H2O <=> D-Galactose + Raffinose in the cytosol. a-galactosidase (stachyose) (EC 3.2.1.22), encoded by Curtobacterium_flaccumfaciens_MEB126__.RAST.CDS.161.

Respiration
- ADP [cytosol] + 4 H+ [extracellular space] + phosphate [cytosol] => ATP [cytosol] + H2O [cytosol] + 3 H+ [cytosol]. ATP synthase (four protons for one ATP) (EC 3.6.3.14), encoded by Curtobacterium_flaccumfaciens_MEB126__.RAST.CDS.2742 and Curtobacterium_flaccumfaciens_MEB126__.RAST.CDS.2740 and unknown gene and Curtobacterium_flaccumfaciens_MEB126__.RAST.CDS.2739 and unknown gene and Curtobacterium_flaccumfaciens_MEB126__.RAST.CDS.2741 and Curtobacterium_flaccumfaciens_MEB126__.RAST.CDS.2735 and unknown gene and Curtobacterium_flaccumfaciens_MEB126__.RAST.CDS.2743.
- Reduced ferredoxin + NADP+ <=> Oxidized ferredoxin + H+ + NADPH in the cytosol. ferredoxin oxidoreductase (EC 1.18.1.2), encoded by Curtobacterium_flaccumfaciens_MEB126__.RAST.CDS.1268.

Biotin metabolism
- Holocarboxylase (biotin covalent bound to Lys residue of apoC) + ATP + Bicarbonate => ADP + Carboxybiotin-carboxyl-carrier protein + H+ + phosphate in the cytosol. biotin-carboxyl-carrier-protein:carbon-dioxide ligase (ADP-forming), encoded by Curtobacterium_flaccumfaciens_MEB126__.RAST.CDS.729 and unknown gene and Curtobacterium_flaccumfaciens_MEB126__.RAST.CDS.729 and unknown gene.

Membrane bioenergetics
- 2 Ferrocytochrome C [cytosol] + 6 H+ [cytosol] + 0.5 O2 [cytosol] => 2 Ferricytochrome c [cytosol] + H2O [cytosol] + 4 H+ [extracellular space]. cytochrome-c oxidase (H+/e- = 2) (EC 1.9.3.1), encoded by Curtobacterium_flaccumfaciens_MEB126__.RAST.CDS.1841 and unknown gene and Curtobacterium_flaccumfaciens_MEB126__.RAST.CDS.2270 and Curtobacterium_flaccumfaciens_MEB126__.RAST.CDS.2271.

Redox Metabolism
- Menaquinol 8 [cytosol] + 2 H+ [cytosol] + 0.5 O2 [cytosol] => Menaquinone 8 [cytosol] + H2O [cytosol] + 2 H+ [extracellular space]. cytochrome oxidase bd (menaquinol-8: 2 protons) (EC 1.10.3.12), encoded by Curtobacterium_flaccumfaciens_MEB126__.RAST.CDS.1838 or Curtobacterium_flaccumfaciens_MEB126__.RAST.CDS.2260 or Curtobacterium_flaccumfaciens_MEB126__.RAST.CDS.1839 or Curtobacterium_flaccumfaciens_MEB126__.RAST.CDS.2259 or Curtobacterium_flaccumfaciens_MEB126__.RAST.CDS.744.

Nucleotide interconversion
- ITP(3-) + Cytidine => IDP(3-) + CMP + H+ in the cytosol. ITPcytidine 5-phosphotransferase (EC 2.7.4.14), encoded by Curtobacterium_flaccumfaciens_MEB126__.RAST.CDS.347.
- ATP + dAMP(2-) <=> ADP + dADP in the cytosol. ATP:AMP Phosphotransferase Ec:2.7.4.11, encoded by Curtobacterium_flaccumfaciens_MEB126__.RAST.CDS.2780.

Pyrimidine metabolism
- CTP + H2O + H+ => Ammonium + UTP in the cytosol. dCTP deaminase (EC 3.5.4.13), encoded by Curtobacterium_flaccumfaciens_MEB126__.RAST.CDS.568.

Glycerolipid metabolism
- glycerone + ATP => ADP + Dihydroxyacetone phosphate + H+ in the cytosol. dihydroxyacetone kinase (EC 2.7.1.29), encoded by Curtobacterium_flaccumfaciens_MEB126__.RAST.CDS.3591 or Curtobacterium_flaccumfaciens_MEB126__.RAST.CDS.2471 or Curtobacterium_flaccumfaciens_MEB126__.RAST.CDS.178.

Vitamins and Cofactor Biosynthesis
- O-Succinylbenzoyl-CoA + H+ => 1,4-Dihydroxy-2-naphthoyl-CoA + H2O in the cytosol. 1,4-dihydroxy-2-naphthoyl-CoA synthase, encoded by Curtobacterium_flaccumfaciens_MEB126__.RAST.CDS.3218.

Folate biosynthesis
- Dihydroneopterin => 2-Amino-4-hydroxy-6-hydroxymethyl-7,8-dihydropteridine + glycolaldehyde in the cytosol. dihydroneopterin aldolase (EC 4.1.2.25), encoded by Curtobacterium_flaccumfaciens_MEB126__.RAST.CDS.3485.
- 2-Amino-4-hydroxy-6-hydroxymethyl-7,8-dihydropteridine + 4-Aminobenzoate => Dihydropteroate + H2O in the cytosol. dihydropteroate synthase (EC 2.5.1.15), encoded by Curtobacterium_flaccumfaciens_MEB126__.RAST.CDS.3486.

Riboflavin metabolism
- GTP + 3 H2O => 2,5-Diamino-6-hydroxy-4-(5-phosphoribosylamino)-pyrimidine + Formate + 2 H+ + Diphosphate in the cytosol. GTP cyclohydrolase II (EC 3.5.4.25), encoded by Curtobacterium_flaccumfaciens_MEB126__.RAST.CDS.71 or Curtobacterium_flaccumfaciens_MEB126__.RAST.CDS.764.
- 2,5-Diamino-6-hydroxy-4-(5-phosphoribosylamino)-pyrimidine + H2O + H+ => 5-Amino-6-(5-phosphoribosylamino)uracil + Ammonium in the cytosol. diaminohydroxyphosphoribosylaminopyrimidine deaminase (EC 3.5.4.26), encoded by Curtobacterium_flaccumfaciens_MEB126__.RAST.CDS.763 and Curtobacterium_flaccumfaciens_MEB126__.RAST.CDS.763.

Inositol Metabolism
- D-2,3-Diketo 4-deoxy-epi-inositol + H2O => 2-deoxy-5-keto-D-gluconic acid + H+ in the cytosol. D-2,3-Diketo 4-deoxy-epi-inositol dehydratase (EC 3.7.1), encoded by Curtobacterium_flaccumfaciens_MEB126__.RAST.CDS.1245.
- CoA + 3-oxopropanoate + NAD+ => Acetyl-CoA + CO2 + NADH in the cytosol. methylmalonate-semialdehyde dehydrogenase (malonic semialdehyde) (EC 1.2.1.27), encoded by Curtobacterium_flaccumfaciens_MEB126__.RAST.CDS.1247.

Fatty acid activation
- Hexadecenoate (n-C16:1) + ATP + CoA <=> Hexadecenoyl-CoA (n-C16:1CoA) + AMP + Diphosphate in the cytosol. Fatty-Acid- Coenzyme A Ligase (Hexadecenoate), encoded by Curtobacterium_flaccumfaciens_MEB126__.RAST.CDS.1415 or Curtobacterium_flaccumfaciens_MEB126__.RAST.CDS.2309 or Curtobacterium_flaccumfaciens_MEB126__.RAST.CDS.3605 or Curtobacterium_flaccumfaciens_MEB126__.RAST.CDS.2193.

Porphyrin and chlorophyll metabolism
- 4 Fe2+ + 4 H+ + O2 => 4 Fe3+ + 2 H2O in the cytosol. Ferroxidase (EC 1.16.3.1), encoded by Curtobacterium_flaccumfaciens_MEB126__.RAST.CDS.267 or Curtobacterium_flaccumfaciens_MEB126__.RAST.CDS.1777.

Cholesterol metabolism
- Farnesyl diphosphate + Isopentenyl diphosphate => 2-trans,6-trans,10-trans-geranylgeranyl diphosphate(3-) + Diphosphate in the cytosol. Farnesyltranstransferase (EC 2.5.1.29), encoded by Curtobacterium_flaccumfaciens_MEB126__.RAST.CDS.1269 or Curtobacterium_flaccumfaciens_MEB126__.RAST.CDS.557 or Curtobacterium_flaccumfaciens_MEB126__.RAST.CDS.2302.
- Hydroxymethylglutaryl-CoA + CoA + H+ <=> Acetoacetyl-CoA + Acetyl-CoA + H2O in the cytosol. Hydroxymethylglutaryl CoA synthase (EC 2.3.3.10), encoded by Curtobacterium_flaccumfaciens_MEB126__.RAST.CDS.1912.

Teichoic acid biosynthesis
- CTP + Glycerol 3-phosphate + H+ => CDPglycerol + Diphosphate in the cytosol. glycerol-3-phosphate cytidylyltransferase (EC 2.7.7.39), no gene assigned.
- all-trans-Hexaprenyl diphosphate + Isopentenyl diphosphate => all-trans-Heptaprenyl diphosphate + Diphosphate in the cytosol. trans-hexaprenyltranstransferase (EC 2.5.1.30), encoded by Curtobacterium_flaccumfaciens_MEB126__.RAST.CDS.1269.

Purine synthesis
- ATP + Glycine + 5-Phospho-beta-D-ribosylamine => ADP + N1-(5-Phospho-D-ribosyl)glycinamide + H+ + phosphate in the cytosol. phosphoribosylglycinamide synthetase (EC 6.3.4.13), encoded by Curtobacterium_flaccumfaciens_MEB126__.RAST.CDS.910.
- N1-(5-Phospho-D-ribosyl)glycinamide + 10-Formyltetrahydrofolate => N2-Formyl-N1-(5-phospho-D-ribosyl)glycinamide + H+ + 5,6,7,8-Tetrahydrofolate in the cytosol. phosphoribosylglycinamide formyltransferase, irreversible (EC 2.1.2.2), encoded by Curtobacterium_flaccumfaciens_MEB126__.RAST.CDS.1555.

Glycine, serine and threonine metabolism
- Lipoylprotein + Glycine + H+ => S-Aminomethyldihydrolipoylprotein + CO2 in the cytosol. glycine-cleavage complex (EC 1.4.4.2), encoded by Curtobacterium_flaccumfaciens_MEB126__.RAST.CDS.1219.

One carbon pool by folate
- S-Aminomethyldihydrolipoylprotein + 5,6,7,8-Tetrahydrofolate => Dihydrolipolprotein + 5,10-Methylenetetrahydrofolate + Ammonium in the cytosol. glycine cleavage complex (EC 2.1.2.10), encoded by Curtobacterium_flaccumfaciens_MEB126__.RAST.CDS.1221 and Curtobacterium_flaccumfaciens_MEB126__.RAST.CDS.1220.

N-Glycan biosynthesis
- 2 2-trans,6-trans,10-trans-geranylgeranyl diphosphate(3-) <=> Prephytoene diphosphate + Diphosphate in the cytosol. geranylgeranyltransferase (EC 2.5.1.32), encoded by Curtobacterium_flaccumfaciens_MEB126__.RAST.CDS.556.

Glutamate metabolism
- ATP + L-glutamate + Ammonium => ADP + L-glutamine + H+ + phosphate in the cytosol. Glutamine Synthetase (EC 6.3.1.2), encoded by Curtobacterium_flaccumfaciens_MEB126__.RAST.CDS.1631 or Curtobacterium_flaccumfaciens_MEB126__.RAST.CDS.1626.
- 2 L-glutamate + NADP+ <=> 2-Oxoglutarate + L-glutamine + H+ + NADPH in the cytosol. L-Glutamate:NADP+ oxidoreductase (transaminating) (EC 1.4.1.13), encoded by (Curtobacterium_flaccumfaciens_MEB126__.RAST.CDS.1906 or Curtobacterium_flaccumfaciens_MEB126__.RAST.CDS.2212) and Curtobacterium_flaccumfaciens_MEB126__.RAST.CDS.2211.

Peptidoglycan biosynthesis
- Undecaprenyl-diphospho-N-acetylmuramoyl-(N-acetylglucosamine)-L-ala-D-glu-meso-2,6-diaminopimeloyl-D-ala-D-ala + ATP + Ammonium => Undecaprenyl-diphospho-N-acetylmuramoyl-(N-acetylglucosamine)-L-alanyl-D-glutaminyl-meso-2,6-diaminopimeloyl-D-alanyl-D-alanine + ADP + H+ + phosphate in the cytosol. glutamine synthetase (uaagmda) (EC 6.3.1.2), encoded by Curtobacterium_flaccumfaciens_MEB126__.RAST.CDS.1631 or Curtobacterium_flaccumfaciens_MEB126__.RAST.CDS.1626.

Glyoxylate and dicarboxylate metabolism
- glyoxylate + H2O + NAD+ => oxalate(2-) + 2 H+ + NADH in the cytosol. Glyoxylate Oxidase, encoded by Curtobacterium_flaccumfaciens_MEB126__.RAST.CDS.2205 or Curtobacterium_flaccumfaciens_MEB126__.RAST.CDS.1783.

Alternate Carbon and Nitrogen source, Dipeptide Metabolism
- Glycylphenylalanine + H2O <=> L-phenylalanine + Glycine in the cytosol. Hydrolysis of Glycylphenylalanine (EC 3.4.11.2), encoded by Curtobacterium_flaccumfaciens_MEB126__.RAST.CDS.1624 or Curtobacterium_flaccumfaciens_MEB126__.RAST.CDS.1467 or Curtobacterium_flaccumfaciens_MEB126__.RAST.CDS.1287 or Curtobacterium_flaccumfaciens_MEB126__.RAST.CDS.2779 or Curtobacterium_flaccumfaciens_MEB126__.RAST.CDS.1637 or Curtobacterium_flaccumfaciens_MEB126__.RAST.CDS.494.

Lipopolysaccharide Biosynthesis / Recycling
- D-Glycero-D-manno-heptose 1,7-bisphosphate + H2O => D-Glycero-D-manno-heptose 1-phosphate + phosphate in the cytosol. D-glycero-D-manno-heptose 1,7-bisphosphate phosphatase (EC 3.1.3.82, 3.1.3.83), encoded by Curtobacterium_flaccumfaciens_MEB126__.RAST.CDS.1791 or Curtobacterium_flaccumfaciens_MEB126__.RAST.CDS.1790.

Amino acids and related molecules
- 3-hydroxy-2-methylpropanoate + NAD+ => 2-methyl-3-oxopropanoate + H+ + NADH in the cytosol. 3 hydroxyisobutyrate dehydrogenase (EC 1.1.1.31), encoded by Curtobacterium_flaccumfaciens_MEB126__.RAST.CDS.3594 or Curtobacterium_flaccumfaciens_MEB126__.RAST.CDS.1655.
- 2-Oxoglutarate + L-Histidinol phosphate <=> 3-(Imidazol-4-yl)-2-oxopropyl phosphate + L-glutamate in the cytosol. Histidinol-phosphate aminotransferase (EC 2.6.1.9), encoded by Curtobacterium_flaccumfaciens_MEB126__.RAST.CDS.357 and Curtobacterium_flaccumfaciens_MEB126__.RAST.CDS.289.

Central Metabolism
- myo-inositol + NAD+ => 2-Inosose + H+ + NADH in the cytosol. inositol 2 dehydrogenase (EC 1.1.1.18), encoded by Curtobacterium_flaccumfaciens_MEB126__.RAST.CDS.551 or Curtobacterium_flaccumfaciens_MEB126__.RAST.CDS.2606 or Curtobacterium_flaccumfaciens_MEB126__.RAST.CDS.1243 or Curtobacterium_flaccumfaciens_MEB126__.RAST.CDS.3377 or Curtobacterium_flaccumfaciens_MEB126__.RAST.CDS.1428 or Curtobacterium_flaccumfaciens_MEB126__.RAST.CDS.2182 or Curtobacterium_flaccumfaciens_MEB126__.RAST.CDS.2619 or Curtobacterium_flaccumfaciens_MEB126__.RAST.CDS.1240.

Phenylalanine metabolism
- L-Arogenate + Oxaloacetate <=> Prephenate + L-aspartate in the cytosol. L-arogenate:2-oxoglutarate aminotransferase (EC 2.6.1.57), encoded by Curtobacterium_flaccumfaciens_MEB126__.RAST.CDS.289.

Pyrimidine catabolism
- 5-Methylcytosine + H2O + H+ => Thymine + Ammonium in the cytosol. 5-Methylcytosine aminohydrolase (EC 3.5.4.1), encoded by Curtobacterium_flaccumfaciens_MEB126__.RAST.CDS.2951.
- P1,P4-Bis(5-uridyl) tetraphosphate; UppppU + H2O <=> 2 H+ + UMP + UTP in the cytosol. P1,P4-Bis(5-nucleosyl)-tetraphosphate nucleotidohydrolase (EC 3.6.1.17), encoded by Curtobacterium_flaccumfaciens_MEB126__.RAST.CDS.2124.

Nucleotides and nucleic acids
- dTTP + NAD+ => dTDP + H+ + NADP+ in the cytosol. NAD kinase (dTTP) (EC 2.7.1.23), encoded by Curtobacterium_flaccumfaciens_MEB126__.RAST.CDS.999 or Curtobacterium_flaccumfaciens_MEB126__.RAST.CDS.2723.

Nicotinate and nicotinamide metabolism
- Nicotinate + H+ + 5-Phospho-alpha-D-ribose 1-diphosphate => Nicotinate D-ribonucleotide + Diphosphate in the cytosol. NAPRTase (EC 2.4.2.11), encoded by Curtobacterium_flaccumfaciens_MEB126__.RAST.CDS.1066.

Vitamin B2 metabolism
- H2O + NMN => N-Ribosylnicotinamide + phosphate in the cytosol. 5-Nucleotidase (dTMP) (EC 3.1.3.35, 3.1.3.5, 3.1.3.89), encoded by Curtobacterium_flaccumfaciens_MEB126__.RAST.CDS.524 or Curtobacterium_flaccumfaciens_MEB126__.RAST.CDS.1573 or Curtobacterium_flaccumfaciens_MEB126__.RAST.CDS.2768 or Curtobacterium_flaccumfaciens_MEB126__.RAST.CDS.2618.

Pyrimidine synthesis
- Orotate + 5-Phospho-alpha-D-ribose 1-diphosphate => Orotidine 5-phosphate + Diphosphate in the cytosol. Orotidine-5-phosphate pyrophosphate phosphoribosyltransferase (EC 2.4.2.10), encoded by Curtobacterium_flaccumfaciens_MEB126__.RAST.CDS.619.

Anaplerotic Reactions
- H2O + Diphosphate => H+ + 2 phosphate in the cytosol. Inorganic Diphosphatase (EC 3.6.1.1), encoded by Curtobacterium_flaccumfaciens_MEB126__.RAST.CDS.803 or Curtobacterium_flaccumfaciens_MEB126__.RAST.CDS.3490.
- CO2 + H2O + Phosphoenolpyruvate => H+ + Oxaloacetate + phosphate in the cytosol. phosphoenolpyruvate carboxylase (EC 4.1.1.31), encoded by Curtobacterium_flaccumfaciens_MEB126__.RAST.CDS.1610.

CoA Biosynthesis
- D-4-Phosphopantothenate + ATP + L-cysteine => N-((R)-4-Phosphopantothenoyl)-L-cysteine + AMP + H+ + Diphosphate in the cytosol. Phosphopantothenate-Cysteine Ligase (EC 6.3.2.-, 6.3.2.5), encoded by Curtobacterium_flaccumfaciens_MEB126__.RAST.CDS.116.

ATP-driven transport
- ATP [cytosol] + H2O [cytosol] + Raffinose [extracellular space] => Raffinose [cytosol] + ADP [cytosol] + H+ [cytosol] + phosphate [cytosol]. raffinose transport via ABC system (import), no gene assigned.

Raffinose Metabolism
- H2O + Raffinose => D-Fructose + Melibiose in the cytosol. raffinose hydrolyzing enzyme (EC 3.2.1.26), encoded by Curtobacterium_flaccumfaciens_MEB126__.RAST.CDS.1720 or Curtobacterium_flaccumfaciens_MEB126__.RAST.CDS.2689 or Curtobacterium_flaccumfaciens_MEB126__.RAST.CDS.1718.

LIPOATE METABOLISM
- Lipoate + ATP <=> lipoyl-AMP(1-) + Diphosphate in the cytosol. RE1944 (EC 2.3.1.65), encoded by Curtobacterium_flaccumfaciens_MEB126__.RAST.CDS.3442.

PEP-dependent transporter
- Phosphoenolpyruvate [cytosol] + D-glucitol [extracellular space] => D-Sorbitol 6-phosphate [cytosol] + Pyruvate [cytosol]. D sorbitol transport via PEPPyr PTS, encoded by unknown gene and Curtobacterium_flaccumfaciens_MEB126__.RAST.CDS.759 and unknown gene and Curtobacterium_flaccumfaciens_MEB126__.RAST.CDS.757 and unknown gene.

Ubiquinone and other terpenoid-quinone biosynthesis
- Isochorismate + 2-Oxoglutarate + H+ => 2-Succinyl-5-enolpyruvyl-6-hydroxy-3-cyclohexene-1-carboxylate + CO2 in the cytosol. 2-succinyl-5-enolpyruvyl-6-hydroxy-3-cyclohexene-1-carboxylic-acid synthase (EC 2.2.1.9), encoded by Curtobacterium_flaccumfaciens_MEB126__.RAST.CDS.3213.

ROS Detoxification
- 2 superoxide + 2 H+ => Hydrogen peroxide + O2 in the cytosol. Superoxide Dismutase (EC 1.15.1.1), encoded by Curtobacterium_flaccumfaciens_MEB126__.RAST.CDS.63.
- 2 Hydrogen peroxide => 2 H2O + O2 in the cytosol. Hydrogen-Peroxide:Hydrogen-Peroxide Oxidoreductase Ec:1.11.1.6, encoded by Curtobacterium_flaccumfaciens_MEB126__.RAST.CDS.3585 or Curtobacterium_flaccumfaciens_MEB126__.RAST.CDS.921.

Alanine, aspartate and glutamate metabolism
- Pyruvate + L-serine <=> 3-hydroxypyruvate + L-alanine in the cytosol. serine-pyruvate aminotransferase (EC 2.6.1.51), encoded by Curtobacterium_flaccumfaciens_MEB126__.RAST.CDS.139 and Curtobacterium_flaccumfaciens_MEB126__.RAST.CDS.139.

Lipopolysaccharide biosynthesis
- dTDP-4-dehydro-6-deoxy-L-mannose(2-) + H+ + NADPH <=> dTDP-L-rhamnose + NADP+ in the cytosol. dTDP-4-dehydrorhamnose reductase, reversible (EC 1.1.1.133), encoded by Curtobacterium_flaccumfaciens_MEB126__.RAST.CDS.703.

Cofactor and Prosthetic Group Metabolism
- Hydrogen peroxide + Reduced thioredoxin => 2 H2O + Oxidized thioredoxin in the cytosol. hydrogen peroxide reductase (thioredoxin) (EC 1.11.1.7), encoded by Curtobacterium_flaccumfaciens_MEB126__.RAST.CDS.1973.

Thiamine metabolism
- ATP + Thiamin => AMP + H+ + Thiamine diphosphate in the cytosol. Thiamin Pyrophosphokinase (Ec 2.7.6.2), no gene assigned.

Sulfur metabolism
- H+ + NADPH + Oxidized thioredoxin <=> NADP+ + Reduced thioredoxin in the cytosol. Thioredoxin reductase (EC 1.8.1.9), encoded by Curtobacterium_flaccumfaciens_MEB126__.RAST.CDS.1972 or Curtobacterium_flaccumfaciens_MEB126__.RAST.CDS.3049 or Curtobacterium_flaccumfaciens_MEB126__.RAST.CDS.1519.

Citrate cycle (TCA cycle)
- Isocitrate + NADP+ <=> oxalatosuccinate(3-) + H+ + NADPH in the cytosol. Isocitrate:NADP+ Oxidoreductase (Decarboxylating) Ec:1.1.1.42, encoded by Curtobacterium_flaccumfaciens_MEB126__.RAST.CDS.2934.
- oxalatosuccinate(3-) + H+ => 2-Oxoglutarate + CO2 in the cytosol. Oxalosuccinate:NADP+ Oxidoreductase (Decarboxylating) Ec:1.1.1.42, encoded by Curtobacterium_flaccumfaciens_MEB126__.RAST.CDS.2934.